Lactobacillus plantarum strain RI-266 (Tjmoutinho/Lactobacillus): superpathway of chorismate metabolism
Organism: Lactiplantibacillus plantarum
3 reactions and 2 genes.
The model file names no subsystems; reactions are grouped by the subsystem or pathway that their identifiers have in BiGG, VMH, KEGG or MetaCyc, so a group may be only a fragment of its pathway.

1. GTP 7,8-8,9-dihydrolase, EC 3.5.4.16
   H2O + GTP → Formate + H+ + 7,8-Dihydroneopterin 3'-triphosphate  (cytosol)
   Genes: 1590_._371_._peg_._3148 or 1590_._371_._peg_._1159

2. 1,4-dihydroxy-2-naphthoate octaprenyltransferase, EC 2.5.1.74
   1-4-Dihydroxy-2-naphthoate + Farnesylfarnesylgeraniol → CO2 + PPi + 2-Demethylmenaquinol 8  (cytosol)

3. S-adenosylmethione:2-demthylmenaquinole methyltransferase (menaquinone 8), EC 2.1.1.163
   S-Adenosyl-L-methionine + 2-Demethylmenaquinol 8 → S-Adenosyl-homocysteine + H+ + Menaquinol 8  (cytosol)